Amino sugar and nucleotide sugar metabolism in Homo sapiens
Subsystem of blankName (QuantitativeBiology/ai-hackathon-humangem), a genome-scale metabolic model of Homo sapiens. It holds 38 reactions and 32 genes.

1. MAR03986
   2 chitin-component + H2O → chitobiose  (extracellular)
   Genes: CHIT1 or CHIA
   Evidence: PMID 17267599

2. chitobiose N-acetylglucosaminohydrolase (MAR03988), EC 3.2.1.52
   chitobiose + H2O → 2 N-acetylglucosamine  (lysosome)
   Genes: HEXB or HEXD or HEXA
   Evidence: PMID 10481922, 2423070, 6219664, 758959

3. UDP-D-glucuronate carboxy-lyase (UDP-D-xylose-forming) (MAR04124), EC 4.1.1.35
   H+ + UDP-glucuronate → CO2 + UDP-xylose  (endoplasmic reticulum)
   Genes: UXS1
   Evidence: PMID 11877387

4. ATP:D-glucosamine 6-phosphotransferase (MAR04494), EC 2.7.1.1
   ATP + glucosamine → ADP + glucosamine-6-phosphate + H+  (cytosol)
   Genes: GCK or HKDC1 or HK1 or HK2 or HK3
   Evidence: PMID 16906315, 7061426, 7150652, 8717435

5. D-glucosamine-6-phosphate aminohydrolase (ketol isomerizing) (MAR04299), EC 3.5.99.6
   glucosamine-6-phosphate + H2O → fructose-6-phosphate + H+ + NH3  (cytosol)
   Genes: GNPDA1 or GNPDA2
   Evidence: PMID 10481053, 12965206, 14484386, 7577655

6. L-glutamine:D-fructose-6-phosphate isomerase (deaminating) (MAR04300), EC 2.6.1.16
   fructose-6-phosphate + glutamine → glucosamine-6-phosphate + glutamate  (cytosol)
   Genes: GFPT2 or GFPT1
   Evidence: PMID 10806197, 1247594

7. acetyl-CoA:D-glucosamine-6-phosphate N-acetyltransferase (MAR04628), EC 2.3.1.4
   acetyl-CoA + glucosamine-6-phosphate → CoA + H+ + N-acetylglucosamine-6-phosphate  (cytosol)
   Genes: GNPNAT1
   Evidence: PMID 10777580, 13428743, 2390284

8. N-Acetyl-D-glucosamine-6-phosphate amidohydrolase (MAR04629), EC 3.5.1.25
   H2O + N-acetylglucosamine-6-phosphate → acetate + glucosamine-6-phosphate  (cytosol)
   Genes: AMDHD2 or CEMP1

9. MAR04631, EC 5.4.2.3
   N-acetylglucosamine-6-phosphate → N-acetylglucosamine-1-phosphate  (cytosol)
   Genes: PGM3
   Evidence: PMID 11004509, 1149741

10. MAR04158, EC 2.7.7.23
   H+ + N-acetylglucosamine-1-phosphate + UTP → PPi + UDP-N-acetylglucosamine  (cytosol)
   Genes: UAP1 or UAP1L1
   Evidence: PMID 6303311

11. UDP-N-acetyl-D-glucosamine 4-epimerase (MAR04159), EC 5.1.3.7
   UDP-N-acetyl-D-galactosamine ⇌ UDP-N-acetylglucosamine  (cytosol)
   Genes: GALE
   Evidence: PMID 11841944, 2820646, 656081

12. UDP-N-acetyl-D-glucosamine 2-epimerase (MAR04526), EC 5.1.3.14
   H2O + UDP-N-acetylglucosamine → H+ + N-acetyl-D-mannosamine + UDP  (cytosol)
   Genes: GNE
   Evidence: PMID 10431835, 15748884, 3740419, 4337336, 5063602, 5417402, 9305887, 9305888

13. N-acetyl-D-glucosamine 2-epimerase (MAR04527), EC 5.1.3.8
   N-acetyl-D-mannosamine ⇌ N-acetylglucosamine  (cytosol)
   Genes: RENBP
   Evidence: PMID 10502668, 11098137, 3977862, 3995085, 6303311, 9990133

14. ATP:N-acetyl-D-glucosamine 6-phosphotransferase (MAR04524), EC 2.7.1.59
   ATP + N-acetylglucosamine → ADP + H+ + N-acetylglucosamine-6-phosphate  (cytosol)
   Genes: NAGK
   Evidence: PMID 10824116, 9523722

15. ATP:N-acyl-D-mannosamine 6-phosphotransferase (MAR04528), EC 2.7.1.60
   ATP + N-acetyl-D-mannosamine → ADP + H+ + N-acetylmannosamine-6-phosphate  (cytosol)
   Genes: GNE
   Evidence: PMID 10431835, 6303311

16. phosphoenolpyruvate:N-acetyl-D-mannosamine-6-phosphate C-(1-carboxyvinyl)transferase (phosphate-hydrolysing, 2-carboxy-2-oxoethyl-forming) (MAR04529), EC 2.5.1.56, 2.5.1.57
   H2O + N-acetylmannosamine-6-phosphate + PEP → N-acetylneuraminate-9-phosphate + Pi  (cytosol)
   Genes: NANS
   Evidence: PMID 10749855, 11886839, 3977862, 6093772

17. N-Acetylneuraminate 9-phosphate phosphohydrolase (MAR04530), EC 3.1.3.29
   H2O + N-acetylneuraminate-9-phosphate → N-acetylneuraminate + Pi  (cytosol)
   Genes: NANP
   Evidence: PMID 16237198, 6093772, 6651781

18. N-acetylneuraminate,ferrocytochrome-b5:oxygen oxidoreductase (N-acetyl-hydroxylating) (MAR04531), EC 1.14.18.2
   H+ + N-acetylneuraminate + NADH + O2 → H2O + NAD+ + neungc  (cytosol)
   Evidence: PMID 11522391, 12192086

19. CTP:N-glycoloylneuraminate cytidylyltransferase (MAR04532), EC 2.7.7.43
   CTP + neungc → CMP-neuNGc + PPi  (cytosol)
   Genes: CMAS
   Evidence: PMID 1577759, 422125, 4288894, 4803836, 9689047

20. CMP-N-acetylneuraminate,ferrocytochrome-b5:oxygen oxidoreductase (N-acetyl-hydroxylating) (MAR04533), EC 1.14.18.2
   CMP-neuNGc + H2O + NAD+ → CMP-N-acetylneuraminate + H+ + NADH + O2  (cytosol)
   Evidence: PMID 11211935, 2249689, 8112313

21. MAR04534, EC 1.14.18.2
   CMP-neuNGc + H2O + NADP+ → CMP-N-acetylneuraminate + H+ + NADPH + O2  (cytosol)
   Evidence: PMID 10052592, 1964451, 2249689

22. N-Acetylneuraminate pyruvate-lyase (N-acetyl-D-mannosamine-forming) (MAR08373)
   N-acetyl-D-mannosamine + pyruvate ⇌ N-acetylneuraminate  (cytosol)
   Genes: NPL

23. CTP:N-acetylneuraminate cytidylyltransferase (MAR08377), EC 2.7.7.43
   CTP + N-acetylneuraminate → CMP-N-acetylneuraminate + PPi  (cytosol)
   Genes: CMAS

24. UDP-N-acetyl-D-glucosamine 2-epimerase (MAR04525), EC 5.1.3.14
   H2O + UDP-N-acetylglucosamine → H+ + N-acetyl-D-mannosamine + UDP  (endoplasmic reticulum)
   Genes: GNE
   Evidence: PMID 10431835, 15748884, 3740419, 4337336, 5063602, 5417402, 9305887, 9305888

25. CTP:N-acetylneuraminate cytidylyltransferase (MAR04536), EC 2.7.7.43
   CTP + N-acetylneuraminate → CMP-N-acetylneuraminate + PPi  (nucleus)
   Genes: CMAS
   Evidence: PMID 6084482, 9689047

26. dTTP:alpha-D-glucose-1-phosphate thymidylyltransferase (MAR07696)
   dTTP + glucose-1-phosphate + H+ → dTDP-glucose + PPi  (cytosol)

27. dTDPglucose 4,6-hydro-lyase (MAR07697), EC 4.2.1.46
   dTDP-glucose → 4,6-dideoxy-4-oxo-dTDP-D-glucose + H2O  (cytosol)
   Genes: TGDS

28. dTDP-4-dehydro-6-deoxy-alpha-D-glucose 3,5-epimerase (MAR08674)
   4,6-dideoxy-4-oxo-dTDP-D-glucose → dTDP-4-dehydro-6-deoxy-L-mannose  (cytosol)

29. dTDP-beta-L-rhamnose:NADP+ 4-oxidoreductase (MAR08675)
   dTDP-4-dehydro-6-deoxy-L-mannose + H+ + NADPH → dTDP-6-deoxy-L-mannose + NADP+  (cytosol)

30. dTDPglucose 4-epimerase (MAR07698), EC 5.1.3.2
   dTDP-galactose ⇌ dTDP-glucose  (cytosol)
   Genes: GALE

31. MAR08366
   ATP + N-acetylgalactosamine → ADP + H+ + N-acetylgalactosamine-1-phosphate  (cytosol)

32. UTP:N-acetyl-alpha-D-galactosamine-1-phosphate uridylyltransferase (MAR08368)
   H+ + N-acetylgalactosamine-1-phosphate + UTP → PPi + UDP-N-acetyl-D-galactosamine  (cytosol)

33. MAR08367
   ITP + N-acetylgalactosamine → H+ + IDP + N-acetylgalactosamine-1-phosphate  (cytosol)

34. MAR08371
   H2O + mannose-6-phosphate + PEP → 3-deoxy-D-glycero-D-galacto-2-nonulosonic acid-9-phosphate + Pi  (cytosol)
   Genes: NANS

35. MAR08372
   3-deoxy-D-glycero-D-galacto-2-nonulosonic acid-9-phosphate + H2O → 3-deoxy-D-glycero-D-galacto-2-nonulosonic acid + Pi  (cytosol)

36. chitobiose N-acetylglucosaminohydrolase (MAR08375), EC 3.2.1.14
   chitin-component + H2O → N-acetylglucosamine  (cytosol)
   Genes: MANSC1 or CHI3L1 or CHIT1 or CHIA

37. chitobiose N-acetylglucosaminohydrolase (MAR08376), EC 3.2.1.14
   chitin-component + H2O → N-acetylglucosamine  (extracellular)
   Genes: CHIA

38. UDP-D-glucuronate carboxy-lyase (UDP-D-xylose-forming) (MAR08672), EC 4.1.1.35
   H+ + UDP-glucuronate → CO2 + UDP-xylose  (Golgi apparatus)
   Genes: UXS1

Genes: CHIT1, CHIA, HEXB, HEXD, HEXA, UXS1, UAP1, UAP1L1, GALE, GNPDA1, GNPDA2, GFPT2, GFPT1, GCK, HKDC1, HK1, HK2, HK3, NAGK, GNE, RENBP, NANS, NANP, CMAS, GNPNAT1, AMDHD2, CEMP1, PGM3, TGDS, NPL, MANSC1, CHI3L1